Generated from BioCyc Pathway/Genome Database (SystemsBioinformatics/pub-data), a genome-scale metabolic model of Pseudomonas putida KT2440: subsystems with one or two reactions (part 3 of 3)

glyphosate degradation II
1. RXN-17951, EC 1.4.3.19
   glyphosate + oxygen + H2O → aminomethylphosphonate + glyoxylate + hydrogen peroxide  (CCO-CYTOSOL)
   Genes: PP_0612
   Note: BIOCYC: RXN-17951

PWY0-1329, PWY0-1353
1. SUCCINATE-DEHYDROGENASE-UBIQUINONE-RXN-SUC/UBIQUINONE-8//FUM/CPD-9956.31., EC 1.3.5.1
   succinate [CCO-IN] + ubiquinone-8 [CCO-OUT-CCO-IN] → fumarate [CCO-IN] + ubiquinol-8 [CCO-OUT-CCO-IN]
   Genes: (PP_4193) or (PP_4191) or (PP_4190)
   Note: BIOCYC: SUCCINATE-DEHYDROGENASE-UBIQUINONE-RXN

PWY-5523, RIBOSYN2-PWY
1. ATP:riboflavin 5'-phosphotransferase (RIBOFLAVINKIN-RXN), EC 2.7.1.26
   riboflavin + ATP → FMN + ADP + H+  (CCO-CYTOSOL)
   Genes: PP_0602
   Note: BIOCYC: RIBOFLAVINKIN-RXN

PWY-3941, PWY-1781
1. 2.6.1.18-RXN (_2.6.1.18-RXN)
   3-oxopropanoate + L-alanine ⇌ beta-alanine + pyruvate  (CCO-CYTOSOL)
   Genes: PP_0596
   Note: BIOCYC: 2.6.1.18-RXN

adenine salvage
1. Adenine aminohydrolase (ADENINE-DEAMINASE-RXN), EC 3.5.4.2
   adenine + H2O + H+ → hypoxanthine + ammonium  (CCO-CYTOSOL)
   Genes: PP_0591
   Note: BIOCYC: ADENINE-DEAMINASE-RXN
2. IMP:pyrophosphate phosphoribosyltransferase (HYPOXANPRIBOSYLTRAN-RXN), EC 2.4.2.8
   hypoxanthine + 5-phospho-alpha-D-ribose 1-diphosphate → IMP + diphosphate  (CCO-CYTOSOL)
   Genes: (PP_0747) or (PP_5265)
   Note: BIOCYC: HYPOXANPRIBOSYLTRAN-RXN

hydrogen sulfide biosynthesis I
1. L-Cysteine:2-oxoglutarate aminotransferase (CYSTEINE-AMINOTRANSFERASE-RXN), EC 2.6.1.3
   L-cysteine + 2-oxoglutarate ⇌ 3-mercaptopyruvate + L-glutamate  (CCO-CYTOSOL)
   Note: BIOCYC: CYSTEINE-AMINOTRANSFERASE-RXN

PWY0-823, ARGDEG-PWY, PWY0-1299, PWY-40, ARGDEG-III-PWY, PWY-43
1. L-Arginine carboxy-lyase (ARGDECARBOX-RXN), EC 4.1.1.19
   L-arginine + H+ → CO2 + agmatine  (CCO-CYTOSOL)
   Genes: PP_0567
   Note: BIOCYC: ARGDECARBOX-RXN

PWY-5913, TCA, TCA-GLYOX-BYPASS
1. Succinate:CoA ligase (ADP-forming) (SUCCCOASYN-RXN), EC 6.2.1.5
   CoA + succinate + ATP ⇌ succinyl-CoA + ADP + phosphate  (CCO-CYTOSOL)
   Genes: (PP_4185) or (PP_4186)
   Note: BIOCYC: SUCCCOASYN-RXN

PWY-5951, PWY3O-246
1. (R,R)-Butane-2,3-diol:NAD+ oxidoreductase (RR-BUTANEDIOL-DEHYDROGENASE-RXN), EC 1.1.1.4
   (R,R)-2,3-butanediol + NAD+ ⇌ (R)-acetoin + NADH + H+  (CCO-CYTOSOL)
   Genes: PP_0552
   Note: BIOCYC: RR-BUTANEDIOL-DEHYDROGENASE-RXN

thiamine triphosphate metabolism
1. ATP:thiamin pyrophosphotransferase (THIAMIN-DIPHOSPHATE-KINASE-RXN), EC 2.7.4.15
   thiamine diphosphate + ATP → thiamine triphosphate + ADP  (CCO-CYTOSOL)
   Note: BIOCYC: THIAMIN-DIPHOSPHATE-KINASE-RXN
2. Thiamin-triphosphate phosphohydrolase (THIAMIN-TRIPHOSPHATASE-RXN), EC 3.6.1.28
   thiamine triphosphate + H2O → thiamine diphosphate + phosphate + H+  (CCO-CYTOSOL)
   Genes: PP_5187
   Note: BIOCYC: THIAMIN-TRIPHOSPHATASE-RXN

ethanolamine utilization
1. Ethanolamine ammonia-lyase (ETHAMLY-RXN), EC 4.3.1.7
   ethanolamine → acetaldehyde + ammonium  (CCO-CYTOSOL)
   Genes: (PP_0542) or (PP_0543)
   Note: BIOCYC: ETHAMLY-RXN

PWY-5122, PWY-5123, UBISYN-PWY, POLYISOPRENSYN-PWY
1. Dimethylallyl-diphosphate:isopentenyl-diphosphate (GPPSYN-RXN), EC 2.5.1.1
   dimethylallyl diphosphate + isopentenyl diphosphate → geranyl diphosphate + diphosphate  (CCO-CYTOSOL)
   Genes: PP_0528
   Note: BIOCYC: GPPSYN-RXN

PWY-6891, PWY-6895, PWY-6892, THISYN-PWY, PYRIDOXSYN-PWY, PWY0-845
1. 1-Deoxy-D-xylulose-5-phosphate pyruvate-lyase (carboxylating) (DXS-RXN), EC 2.2.1.7
   D-glyceraldehyde 3-phosphate + pyruvate + H+ → 1-deoxy-D-xylulose 5-phosphate + CO2  (CCO-CYTOSOL)
   Genes: PP_0527
   Note: BIOCYC: DXS-RXN

bis(guanylyl molybdenum cofactor) biosynthesis
1. RXN-16457
   molybdopterin + MoO2-molybdopterin cofactor + H+ → bis(molybdenum cofactor) + H2O  (CCO-CYTOSOL)
   Note: BIOCYC: RXN-16457
2. RXN-16456, EC 2.7.7.77
   bis(molybdenum cofactor) + 2 GTP + 2 H+ → bis(guanylyl molybdopterin cofactor) + 2 diphosphate  (CCO-CYTOSOL)
   Genes: PP_3457
   Note: BIOCYC: RXN-16456

PWY-6893, PWY-6895, PWY-6894, THISYN-PWY, PWY-6896, PWY-6897
1. ATP:thiamin-phosphate phosphotransferase (THI-P-KIN-RXN), EC 2.7.4.16
   thiamine phosphate + ATP → thiamine diphosphate + ADP  (CCO-CYTOSOL)
   Genes: PP_0519
   Note: BIOCYC: THI-P-KIN-RXN

formate oxidation to CO2
1. 1.2.1.2-RXN (_1.2.1.2-RXN), EC 1.17.1.9
   formate + NAD+ → CO2 + NADH  (CCO-CYTOSOL)
   Genes: (PP_0489) or (PP_0490) or (PP_0491)
   Note: BIOCYC: 1.2.1.2-RXN

PWY0-461, PWY-6328
1. L-Lysine carboxy-lyase (LYSDECARBOX-RXN), EC 4.1.1.18
   L-lysine + H+ → cadaverine + CO2  (CCO-CYTOSOL)
   Genes: PP_4140
   Note: BIOCYC: LYSDECARBOX-RXN

GLYOXYLATE-BYPASS, TCA-GLYOX-BYPASS
1. ICL (ISOCIT-CLEAV-RXN), EC 4.1.3.1
   D-threo-isocitrate → glyoxylate + succinate  (CCO-CYTOSOL)
   Genes: PP_4116
   Note: BIOCYC: ISOCIT-CLEAV-RXN

PWY4FS-8, PWY4FS-7
1. 3-phosphatidyl-1'-glycerol-3'-phosphate synthase (PHOSPHAGLYPSYN-RXN), EC 2.7.8.5
   a CDP-diacylglycerol + sn-glycerol 3-phosphate → 1-(3-sn-phosphatidyl)-sn-glycerol 3-phosphate + CMP + H+  (CCO-CYTOSOL)
   Genes: PP_4097
   Note: BIOCYC: PHOSPHAGLYPSYN-RXN

PWY-2622, PWY-7900
1. 5.4.99.16-RXN (_5.4.99.16-RXN)
   alpha-maltose ⇌ alpha,alpha-trehalose  (CCO-CYTOSOL)
   Genes: (PP_2918) or (PP_4059)
   Note: BIOCYC: 5.4.99.16-RXN

L-lysine degradation IV
1. L-Lysine:oxygen 2-oxidoreductase (decarboxylating) (LYSINE-2-MONOOXYGENASE-RXN), EC 1.13.12.2
   L-lysine + oxygen → 5-aminopentanamide + CO2 + H2O  (CCO-CYTOSOL)
   Genes: PP_0383
   Note: BIOCYC: LYSINE-2-MONOOXYGENASE-RXN
2. 5-AMINOPENTANAMIDASE-RXN (_5-AMINOPENTANAMIDASE-RXN), EC 3.5.1.30
   5-aminopentanamide + H2O → 5-aminopentanoate + ammonium  (CCO-CYTOSOL)
   Genes: PP_0382
   Note: BIOCYC: 5-AMINOPENTANAMIDASE-RXN

trehalose biosynthesis V
1. 5.4.99.15-RXN (_5.4.99.15-RXN)
   a maltodextrin → a maltooligosyl-trehalose  (CCO-CYTOSOL)
   Genes: PP_4053
   Note: BIOCYC: 5.4.99.15-RXN

ARGASEDEG-PWY, PWY-3341
1. L-Ornithine:2-oxo-acid aminotransferase (ORNITHINE-GLU-AMINOTRANSFERASE-RXN), EC 2.6.1.13
   L-ornithine + 2-oxoglutarate → L-glutamate-5-semialdehyde + L-glutamate  (CCO-CYTOSOL)
   Genes: PP_0372
   Note: BIOCYC: ORNITHINE-GLU-AMINOTRANSFERASE-RXN

OXIDATIVEPENT-PWY, PENTOSE-P-PWY
1. 6-Phospho-D-gluconate:NADP+ 2-oxidoreductase (decarboxylating) (RXN-9952), EC 1.1.1.44
   D-gluconate 6-phosphate + NADP+ → D-ribulose 5-phosphate + CO2 + NADPH  (CCO-CYTOSOL)
   Genes: PP_4043
   Note: BIOCYC: RXN-9952

GLYOXDEG-PWY, GLYCOL-GLYOXDEG-PWY, GLYOXYLATE-BYPASS, TCA-GLYOX-BYPASS
1. L-Malate glyoxylate-lyase (CoA-acetylating) (MALSYN-RXN), EC 2.3.3.9
   glyoxylate + acetyl-CoA + H2O → (S)-malate + CoA + H+  (CCO-CYTOSOL)
   Genes: PP_0356
   Note: BIOCYC: MALSYN-RXN

PWY-5698, PWY0-41, PWY-5705
1. allantoate amidinohydrolase (decarboxylating) (ALLANTOATE-DEIMINASE-RXN), EC 3.5.3.9
   allantoate + H2O + 2 H+ → (S)-ureidoglycine + CO2 + ammonium  (CCO-CYTOSOL)
   Genes: (PP_0614) or (PP_4034)
   Note: BIOCYC: ALLANTOATE-DEIMINASE-RXN
2. Ureidoglycine aminohydrolase (URUR-RXN), EC 3.5.3.26
   (S)-ureidoglycine + H2O → (S)-ureidoglycolate + ammonium  (CCO-CYTOSOL)
   Genes: PP_3530
   Note: BIOCYC: URUR-RXN

formaldehyde oxidation IV (thiol-independent)
1. Formaldehyde:NAD+ oxidoreductase (FORMALDEHYDE-DEHYDROGENASE-RXN), EC 1.2.1.46
   formaldehyde + NAD+ + H2O → formate + NADH + 2 H+  (CCO-CYTOSOL)
   Genes: (PP_0328) or (PP_2680) or (PP_2487) or (PP_0545)
   Note: BIOCYC: FORMALDEHYDE-DEHYDROGENASE-RXN

PYRIDNUCSAL-PWY, PWY-7761
1. NAD+ phosphohydrolase (NADPYROPHOSPHAT-RXN), EC 3.6.1.22
   NAD+ + H2O → beta-nicotinamide D-ribonucleotide + AMP + 2 H+  (CCO-CYTOSOL)
   Genes: PP_4029
   Note: BIOCYC: NADPYROPHOSPHAT-RXN

N-end rule pathway I (prokaryotic)
1. L-leucyl-tRNA:protein leucyltransferase (LEUCYLTRANSFERASE-RXN), EC 2.3.2.6
   an N-terminal L-lysyl-[protein] + an L-leucyl-[tRNALeu] → a [protein] N-terminal L-leucyl-L-lysine + a tRNALeu + H+  (CCO-CYTOSOL)
   Genes: PP_4005
   Note: BIOCYC: LEUCYLTRANSFERASE-RXN
2. RXN-17846, EC 2.3.2.6
   an N-terminal arginyl-[protein] + an L-leucyl-[tRNALeu] → a [protein] N-terminal L-leucyl-L-arginine + a tRNALeu + H+  (CCO-CYTOSOL)
   Genes: PP_4005
   Note: BIOCYC: RXN-17846

siroheme biosynthesis
1. S-Adenosyl-L-methionine:uroporphyrin-III C-methyltransferase (SIROHEME-FERROCHELAT-RXN), EC 4.99.1.4
   sirohydrochlorin + Fe2+ → siroheme + 2 H+  (CCO-CYTOSOL)
   Genes: PP_3999
   Note: BIOCYC: SIROHEME-FERROCHELAT-RXN

PWY-5194, PWY-7377
1. S-Adenosyl-L-methionine:uroporphyrin-III C-methyltransferase (DIMETHUROPORDEHYDROG-RXN), EC 1.3.1.76
   precorrin-2 + NAD+ → sirohydrochlorin + NADH + 2 H+  (CCO-CYTOSOL)
   Genes: PP_3999
   Note: BIOCYC: DIMETHUROPORDEHYDROG-RXN

PWY-5194, PWY-7377, PWY-7376
1. S-adenosyl-L-methionine:uroporphyrinogen-III C-methyltransferase (UROPORIIIMETHYLTRANSA-RXN)
   uroporphyrinogen-III + S-adenosyl-L-methionine → precorrin-1 + S-adenosyl-L-homocysteine + H+  (CCO-CYTOSOL)
   Genes: (PP_2090) or (PP_3999)
   Note: BIOCYC: UROPORIIIMETHYLTRANSA-RXN
2. S-adenosyl-L-methionine:precorrin-1 C-methyltransferase (RXN-8675)
   precorrin-1 + S-adenosyl-L-methionine → precorrin-2 + S-adenosyl-L-homocysteine  (CCO-CYTOSOL)
   Genes: (PP_2090) or (PP_3999)
   Note: BIOCYC: RXN-8675

methanesulfonate degradation
1. MSA monooxygenase (RXN-9770), EC 1.14.13.111
   methanesulfonate + NADH + oxygen → formaldehyde + sulfite + NAD+ + H2O  (CCO-CYTOSOL)
   Genes: PP_0238
   Note: BIOCYC: RXN-9770

PWY-5283, PWY-6328, PWY-5280
1. RXN-14724, EC 2.8.3.13
   glutarate + succinyl-CoA → glutaryl-CoA + succinate  (CCO-CYTOSOL)
   Note: BIOCYC: RXN-14724

PWY-2361, PWY-5431, PWY-5417
1. 3-OXOADIPATE-COA-TRANSFERASE-RXN (_3-OXOADIPATE-COA-TRANSFERASE-RXN), EC 2.8.3.6
   3-oxoadipate + succinyl-CoA → 3-oxoadipyl-CoA + succinate  (CCO-CYTOSOL)
   Genes: (PP_3951) or (PP_3952)
   Note: BIOCYC: 3-OXOADIPATE-COA-TRANSFERASE-RXN

two-component alkanesulfonate monooxygenase
1. RXN0-280-CPD-3746/FMNH2/OXYGEN-MOLECULE//FORMALDEHYDE/SO3/FMN/WATER/PROTON.66., EC 1.14.14.5
   methanesulfonate + FMNH2 + oxygen → formaldehyde + FMN + sulfite + H2O + 2 H+  (CCO-CYTOSOL)
   Genes: PP_0238
   Note: BIOCYC: RXN0-280
2. FMNH2:NADP+ oxidoreductase (RXN-12444), EC 1.5.1.38
   FMN + NADPH + 2 H+ → FMNH2 + NADP+  (CCO-CYTOSOL)
   Genes: (PP_2764) or (PP_0236)
   Note: BIOCYC: RXN-12444

glycolate and glyoxylate degradation III
1. erythro-3-Hydroxy-L-aspartate glyoxylate-lyase (RXN-11769), EC 4.1.3.14
   glyoxylate + glycine → (3R)-3-hydroxy-L-aspartate  (CCO-CYTOSOL)
   Note: BIOCYC: RXN-11769
2. 4.3.1.20-RXN (_4.3.1.20-RXN)
   (3R)-3-hydroxy-L-aspartate → oxaloacetate + ammonium  (CCO-CYTOSOL)
   Note: BIOCYC: 4.3.1.20-RXN

PWY-6535, PWY-6536, PWY-6537, 4AMINOBUTMETAB-PWY, ARGDEG-PWY
1. 4-Aminobutanoate:2-oxoglutarate aminotransferase (GABATRANSAM-RXN), EC 2.6.1.19
   4-aminobutanoate + 2-oxoglutarate → succinate semialdehyde + L-glutamate  (CCO-CYTOSOL)
   Genes: (PP_4108) or (PP_0214)
   Note: BIOCYC: GABATRANSAM-RXN

L-lysine degradation X
1. RXN-10853, EC 2.6.1.-
   cadaverine + a deaminated amino group donor ⇌ 1-piperideine + an aminated amino group donor + H2O + H+  (CCO-CYTOSOL)
   Note: BIOCYC: RXN-10853
2. Piperideine dehydrogenase (RXN-10854), EC 1.5.1.-
   1-piperideine + NAD+ + 2 H2O → 5-aminopentanoate + NADH + H+  (CCO-CYTOSOL)
   Note: BIOCYC: RXN-10854

PWY66-21, FERMENTATION-PWY, PWY0-1477
1. Ethanol:NAD+ oxidoreductase (ALCOHOL-DEHYDROG-RXN), EC 1.1.1.1
   ethanol + NAD+ ⇌ acetaldehyde + NADH + H+  (CCO-CYTOSOL)
   Genes: (PP_3839) or (PP_2492)
   Note: BIOCYC: ALCOHOL-DEHYDROG-RXN

choline-O-sulfate degradation
1. Choline sulfate sulfohydrolase (CHOLINE-SULFATASE-RXN), EC 3.1.6.6
   choline sulfate + H2O → sulfate + choline + H+  (CCO-CYTOSOL)
   Genes: PP_0077
   Note: BIOCYC: CHOLINE-SULFATASE-RXN

HEME-BIOSYNTHESIS-II, PWY-5918, PWY0-1415
1. Coproporphyrinogen:oxygen oxidoreductase(decarboxylating) (RXN0-1461), EC 1.3.3.3
   coproporphyrinogen III + oxygen + 2 H+ → protoporphyrinogen IX + 2 CO2 + 2 H2O  (CCO-CYTOSOL)
   Genes: (PP_5101) or (PP_0073)
   Note: BIOCYC: RXN0-1461
2. Protoporphyrinogen-IX:oxygen oxidoreductase (PROTOPORGENOXI-RXN), EC 1.3.3.4
   protoporphyrinogen IX + 3 oxygen → protoporphyrin IX + 3 hydrogen peroxide  (CCO-CYTOSOL)
   Note: BIOCYC: PROTOPORGENOXI-RXN

N6-L-threonylcarbamoyladenosine37-modified tRNA biosynthesis
1. ATP:L-threonyl,bicarbonate adenylyltransferase (RXN-14569), EC 2.7.7.87
   L-threonine + hydrogencarbonate + ATP → (L-threonylcarbamoyl)adenylate + diphosphate + H2O  (CCO-CYTOSOL)
   Genes: PP_0070
   Note: BIOCYC: RXN-14569
2. RXN-14570, EC 2.3.1.234
   an adenine37 in tRNA + (L-threonylcarbamoyl)adenylate → an N6-L-threonylcarbamoyladenine37 in tRNA + AMP  (CCO-CYTOSOL)
   Note: BIOCYC: RXN-14570

(R)-cysteate degradation
1. (R)-2-hydroxyacid:NAD+ oxidoreductase (R230-RXN), EC 1.1.1.337
   3-sulfopyruvate + NADH + H+ → (2R)-3-sulfolactate + NAD+  (CCO-CYTOSOL)
   Note: BIOCYC: R230-RXN
2. (2R)-3-sulfolactate bisulfite-lyase (pyruvate-forming) (RXN-11691), EC 4.4.1.24
   (2R)-3-sulfolactate → sulfite + pyruvate + H+  (CCO-CYTOSOL)
   Note: BIOCYC: RXN-11691

UDP-alpha-D-glucose biosynthesis I
1. UTP:alpha-D-glucose-1-phosphate uridylyltransferase (GLUC1PURIDYLTRANS-RXN), EC 2.7.7.9, 2.7.7.64
   alpha-D-glucopyranose 1-phosphate + UTP + H+ → UDP-alpha-D-glucose + diphosphate  (CCO-CYTOSOL)
   Genes: PP_3821
   Note: BIOCYC: GLUC1PURIDYLTRANS-RXN

glutathione-peroxide redox reactions
1. glutathione:NADP+ oxidoreductase (GLUTATHIONE-REDUCT-NADPH-RXN), EC 1.8.1.7
   glutathione disulfide + NADPH + H+ → 2 glutathione + NADP+  (CCO-CYTOSOL)
   Genes: PP_3819
   Note: BIOCYC: GLUTATHIONE-REDUCT-NADPH-RXN
2. 1.11.1.12-RXN (_1.11.1.12-RXN)
   a hydroperoxy-fatty-acyl-[lipid] + 2 glutathione → a hydroxy-fatty-acyl-[lipid] + glutathione disulfide + H2O  (CCO-CYTOSOL)
   Note: BIOCYC: 1.11.1.12-RXN

PWY-6642, PWY-6638
1. L-Cysteate:2-oxoglutarate aminotransferase (RXN-11737), EC 2.6.1.1
   L-cysteate + 2-oxoglutarate ⇌ 3-sulfopyruvate + L-glutamate  (CCO-CYTOSOL)
   Genes: (PP_4692) or (PP_1972) or (PP_3786)
   Note: BIOCYC: RXN-11737

ASPARTATE-DEG1-PWY, PWY-5913, ASPARTATESYN-PWY, PWY-5345, THRESYN-PWY, PWY-3001, GLUTDEG-PWY, ASPASN-PWY
1. L-Aspartate:2-oxoglutarate aminotransferase (ASPAMINOTRANS-RXN), EC 2.6.1.1
   L-aspartate + 2-oxoglutarate ⇌ oxaloacetate + L-glutamate  (CCO-CYTOSOL)
   Genes: (PP_4692) or (PP_1972) or (PP_3786)
   Note: BIOCYC: ASPAMINOTRANS-RXN

formaldehyde oxidation VII (THF pathway)
1. formaldehyde thf binding (RXN-2881)
   formaldehyde + a tetrahydrofolate → a 5,10-methylenetetrahydrofolate + H2O  (CCO-CYTOSOL)
   Note: BIOCYC: RXN-2881

PWY-6649, GLYCOLATEMET-PWY, GLYOXDEG-PWY, GLYCOL-GLYOXDEG-PWY
1. Glycolate dehydrogenase (GLYCOLATEDEHYDRO-RXN), EC 1.1.99.14
   glycolate + an oxidized electron acceptor → glyoxylate + a reduced electron acceptor  (CCO-CYTOSOL)
   Genes: (PP_3745) or (PP_3746) or (PP_3747)
   Note: BIOCYC: GLYCOLATEDEHYDRO-RXN

vanillin and vanillate degradation II
1. vanillate:oxygen oxidoreductase (demethylating) (RXN-10891), EC 1.14.13.82
   vanillate + NADH + oxygen + H+ → formaldehyde + protocatechuate + NAD+ + H2O  (CCO-CYTOSOL)
   Genes: PP_3736
   Note: BIOCYC: RXN-10891

DETOX1-PWY, DETOX1-PWY-1
1. hydrogen-peroxide:hydrogen-peroxide oxidoreductase (CATAL-RXN), EC 1.11.1.6, 1.11.1.21
   2 hydrogen peroxide → oxygen + 2 H2O  (CCO-CYTOSOL)
   Genes: (PP_0115) or (PP_0481) or (PP_3668)
   Note: BIOCYC: CATAL-RXN

PWY-6497, GALACTARDEG-PWY, GLUCARGALACTSUPER-PWY
1. D-galactarate hydro-lyase (GALACTARDEHYDRA-RXN), EC 4.2.1.42
   D-galactarate → 5-dehydro-4-deoxy-D-glucarate + H2O  (CCO-CYTOSOL)
   Genes: (PP_2834) or (PP_3601)
   Note: BIOCYC: GALACTARDEHYDRA-RXN

PWY-6497, PWY-6499, PWY-6501, PWY-6486
1. 4.2.1.41-RXN (_4.2.1.41-RXN)
   5-dehydro-4-deoxy-D-glucarate + H+ → 2,5-dioxopentanoate + CO2 + H2O  (CCO-CYTOSOL)
   Genes: PP_3599
   Note: BIOCYC: 4.2.1.41-RXN

PWY-5108, ILEUSYN-PWY, PWY-3001, BRANCHED-CHAIN-AA-SYN-PWY, ILEUDEG-PWY
1. L-Isoleucine:2-oxoglutarate aminotransferase (BRANCHED-CHAINAMINOTRANSFERILEU-RXN), EC 2.6.1.42
   L-isoleucine + 2-oxoglutarate ⇌ (S)-3-methyl-2-oxopentanoate + L-glutamate  (CCO-CYTOSOL)
   Genes: PP_3511
   Note: BIOCYC: BRANCHED-CHAINAMINOTRANSFERILEU-RXN

ALANINE-VALINESYN-PWY, PWY0-1061, VALSYN-PWY, BRANCHED-CHAIN-AA-SYN-PWY, VALDEG-PWY
1. L-Valine:2-oxoglutarate aminotransferase (BRANCHED-CHAINAMINOTRANSFERVAL-RXN), EC 2.6.1.42
   L-valine + 2-oxoglutarate ⇌ 3-methyl-2-oxobutanoate + L-glutamate  (CCO-CYTOSOL)
   Genes: PP_3511
   Note: BIOCYC: BRANCHED-CHAINAMINOTRANSFERVAL-RXN

PWY-7767, LEUSYN-PWY, BRANCHED-CHAIN-AA-SYN-PWY, LEU-DEG2-PWY
1. L-Leucine:2-oxoglutarate aminotransferase (BRANCHED-CHAINAMINOTRANSFERLEU-RXN), EC 2.6.1.6, 2.6.1.42
   L-leucine + 2-oxoglutarate ⇌ 4-methyl-2-oxopentanoate + L-glutamate  (CCO-CYTOSOL)
   Genes: PP_3511
   Note: BIOCYC: BRANCHED-CHAINAMINOTRANSFERLEU-RXN

methylamine degradation I
1. amine dehydrogenase (RXN-2841), EC 1.4.9.1
   2 an oxidized amicyanin + methylamine + H2O → 2 a reduced amicyanin + formaldehyde + ammonium + 2 H+  (CCO-CYTOSOL)
   Genes: (PP_3459) or (PP_3460) or (PP_5602)
   Note: BIOCYC: RXN-2841

PWY-6599, PWY-6620
1. GMP:pyrophosphate phosphoribosyltransferase (GUANPRIBOSYLTRAN-RXN), EC 2.4.2.8
   guanine + 5-phospho-alpha-D-ribose 1-diphosphate → GMP + diphosphate  (CCO-CYTOSOL)
   Genes: (PP_0747) or (PP_5265)
   Note: BIOCYC: GUANPRIBOSYLTRAN-RXN

guanylyl molybdenum cofactor biosynthesis
1. GTP:molybdenum cofactor guanylyltransferase (RXN0-262), EC 2.7.7.77
   GTP + MoO2-molybdopterin cofactor + H+ → guanylyl molybdenum cofactor + diphosphate  (CCO-CYTOSOL)
   Genes: PP_3457
   Note: BIOCYC: RXN0-262

thiamine salvage I
1. ATP:thiamine phosphotransferase (THIKIN-RXN), EC 2.7.1.89
   thiamine + ATP → thiamine phosphate + ADP + H+  (CCO-CYTOSOL)
   Note: BIOCYC: THIKIN-RXN

PWY-6910, PWY-6897
1. ATP:4-amino-5-hydroxymethyl-2-methylpyrimidine 5-phosphotransferase (OHMETPYRKIN-RXN), EC 2.7.1.49
   4-amino-2-methyl-5-pyrimidinemethanol + ATP → 4-amino-2-methyl-5-(phosphooxymethyl)pyrimidine + ADP + H+  (CCO-CYTOSOL)
   Note: BIOCYC: OHMETPYRKIN-RXN

lipoprotein posttranslational modification
1. RXN0-20, EC 2.5.1.-
   a [prolipoprotein]-L-cysteine + an L-1-phosphatidyl-sn-glycerol → a [prolipoprotein]-S-diacylglyceryl-L-cysteine + sn-glycerol 1-phosphate + H+  (CCO-CYTOSOL)
   Genes: PP_5142
   Note: BIOCYC: RXN0-20
2. RXN-17363, EC 2.3.1.-
   an (S-diacylglyceryl)-L-cysteinyl-[apolipoprotein] + a phosphoglyceride → an N-acyl-(S-diacylglyceryl)-L-cysteinyl-[lipoprotein] + a 1-lyso-phospholipid + H+  (CCO-CYTOSOL)
   Note: BIOCYC: RXN-17363

PWY-6620, PWY-6608, PWY-6353, PWY0-1296
1. guanosine:orthophosphate ribosyltransferase (RXN0-5199), EC 2.4.2.1, 2.4.2.15
   guanosine + phosphate → alpha-D-ribose-1-phosphate + guanine  (CCO-CYTOSOL)
   Note: BIOCYC: RXN0-5199

D-gluconate degradation
1. ATP:D-Gluconate 6-phosphotransferase (GLUCONOKIN-RXN), EC 2.7.1.12
   D-gluconate + ATP → D-gluconate 6-phosphate + ADP + H+  (CCO-CYTOSOL)
   Genes: PP_3416
   Note: BIOCYC: GLUCONOKIN-RXN

P121-PWY, PWY0-1296
1. Adenosine:orthophosphate ribosyltransferase (ADENPHOSPHOR-RXN), EC 2.4.2.1
   adenosine + phosphate → alpha-D-ribose-1-phosphate + adenine  (CCO-CYTOSOL)
   Note: BIOCYC: ADENPHOSPHOR-RXN

glutathione-glutaredoxin redox reactions
1. RXN0-7271
   a reduced glutaredoxin + a protein disulfide → an oxidized glutaredoxin + a protein dithiol  (CCO-CYTOSOL)
   Genes: (PP_2958) or (PP_5054)
   Note: BIOCYC: RXN0-7271

GLUT-REDOX-PWY, PWY-7870
1. PRODISULFREDUCT-A-RXN-GLUTATHIONE/Oxidized-NrdH-Proteins//OXIDIZED-GLUTATHIONE/Reduced-NrdH-Proteins.79.
   an oxidized NrdH glutaredoxin-like protein + 2 glutathione → a reduced NrdH glutaredoxin-like protein + glutathione disulfide  (CCO-CYTOSOL)
   Note: BIOCYC: PRODISULFREDUCT-A-RXN
2. glutaredoxin reductase (glutathione) (PRODISULFREDUCT-A-RXN)
   an oxidized glutaredoxin + 2 glutathione → a reduced glutaredoxin + glutathione disulfide  (CCO-CYTOSOL)
   Note: BIOCYC: PRODISULFREDUCT-A-RXN

PWY-7098, PWY-7097
1. 1.2.1.67-RXN (_1.2.1.67-RXN)
   vanillin + NAD+ + H2O → vanillate + NADH + 2 H+  (CCO-CYTOSOL)
   Genes: PP_3357
   Note: BIOCYC: 1.2.1.67-RXN

PWY0-1433, PWY-6703, PWY-6147, PWY-6612
1. GTP 7,8-8,9-dihydrolase (GTP-CYCLOHYDRO-I-RXN), EC 3.5.4.16
   GTP + H2O → 7,8-dihydroneopterin 3'-triphosphate + formate + H+  (CCO-CYTOSOL)
   Genes: (PP_1823) or (PP_2512) or (PP_3324)
   Note: BIOCYC: GTP-CYCLOHYDRO-I-RXN

PWY-6890, PWY-6895, THISYN-PWY, PWY-6910, PWY-6897
1. ATP:4-amino-2-methyl-5-phosphomethylpyrimidine phosphotransferase (PYRIMSYN3-RXN), EC 2.7.4.7
   4-amino-2-methyl-5-(phosphooxymethyl)pyrimidine + ATP → 4-amino-2-methyl-5-(diphosphomethyl)pyrimidine + ADP  (CCO-CYTOSOL)
   Genes: PP_4782
   Note: BIOCYC: PYRIMSYN3-RXN

TYRFUMCAT-PWY, PWY-5886
1. L-Tyrosine:2-oxoglutarate aminotransferase (TYROSINE-AMINOTRANSFERASE-RXN), EC 2.6.1.5, 2.6.1.57
   L-tyrosine + 2-oxoglutarate ⇌ 4-hydroxyphenylpyruvate + L-glutamate  (CCO-CYTOSOL)
   Genes: (PP_4692) or (PP_1972)
   Note: BIOCYC: TYROSINE-AMINOTRANSFERASE-RXN

ANAPHENOXI-PWY, PHESYN
1. L-Phenylalanine:2-oxoglutarate aminotransferase (PHEAMINOTRANS-RXN), EC 2.6.1.57
   keto-phenylpyruvate + L-glutamate ⇌ L-phenylalanine + 2-oxoglutarate  (CCO-CYTOSOL)
   Genes: (PP_1972) or (PP_4692)
   Note: BIOCYC: PHEAMINOTRANS-RXN

PWY-7574, PWY-1781
1. 3-Oxopropanoate:NAD+ oxidoreductase (decarboxylating, (RXN-2902), EC 1.2.1.18
   3-oxopropanoate + CoA + NAD+ → acetyl-CoA + CO2 + NADH  (CCO-CYTOSOL)
   Genes: (PP_0597) or (PP_4667)
   Note: BIOCYC: RXN-2902

DETOX1-PWY-1, PWY-6854
1. Fenton reaction (RXN-12540)
   Fe2+ + hydrogen peroxide → OH- + Fe3+ + hydroxyl radical  (CCO-CYTOSOL)
   Note: BIOCYC: RXN-12540

PWY0-321, PWY-2361, PWY-5431, PWY-5417
1. Succinyl-CoA:acetyl-CoA C-acyltransferase (RXN-3641), EC 2.3.1.174
   3-oxoadipyl-CoA + CoA → succinyl-CoA + acetyl-CoA  (CCO-CYTOSOL)
   Genes: (PP_1377) or (PP_2137) or (PP_3280)
   Note: BIOCYC: RXN-3641

PWY-1341, PWY0-321
1. Phenylacetate:CoA ligase (RXN-10819), EC 6.2.1.30
   phenylacetate + CoA + ATP → phenylacetyl-CoA + AMP + diphosphate  (CCO-CYTOSOL)
   Genes: PP_3279
   Note: BIOCYC: RXN-10819

PWY-7194, PWY-7195
1. Cytosine aminohydrolase (CYTDEAM-RXN), EC 3.5.4.1
   cytosine + H2O + H+ → uracil + ammonium  (CCO-CYTOSOL)
   Genes: PP_3189
   Note: BIOCYC: CYTDEAM-RXN

GALACTARDEG-PWY, GLUCARDEG-PWY, GLUCARGALACTSUPER-PWY, GLYCOLATEMET-PWY, GLYCOL-GLYOXDEG-PWY
1. glycerate kinase (GKI-RXN), EC 2.7.1.165
   D-glycerate + ATP → 2-phospho-D-glycerate + ADP + H+  (CCO-CYTOSOL)
   Genes: PP_3178
   Note: BIOCYC: GKI-RXN

benzoate degradation I (aerobic)
1. benzoate 1,2-dioxygenase (BENZOATE-12-DIOXYGENASE-RXN), EC 1.14.12.10
   benzoate + NADH + oxygen + H+ → 3,5-cyclohexadiene-1,2-diol-1-carboxylate + NAD+  (CCO-CYTOSOL)
   Genes: (PP_3161) or (PP_3162) or (PP_3163)
   Note: BIOCYC: BENZOATE-12-DIOXYGENASE-RXN
2. 1.3.1.25-RXN (_1.3.1.25-RXN)
   3,5-cyclohexadiene-1,2-diol-1-carboxylate + NAD+ → catechol + CO2 + NADH  (CCO-CYTOSOL)
   Genes: PP_3164
   Note: BIOCYC: 1.3.1.25-RXN

paraoxon degradation
1. rxn03837 (RXN-8746), EC 3.1.8.1
   paraoxon + H2O → 4-nitrophenol + diethylphosphate + 2 H+  (CCO-CYTOSOL)
   Genes: PP_5654
   Note: BIOCYC: RXN-8746

methyl parathion degradation
1. RXN-8743, EC 3.1.8.1
   methyl parathion + H2O → dimethylthiophosphate + 4-nitrophenol + 2 H+  (CCO-CYTOSOL)
   Genes: PP_5654
   Note: BIOCYC: RXN-8743

PWY-6535, 4AMINOBUTMETAB-PWY, ARGDEG-PWY
1. Succinate-semialdehyde:NAD+ oxidoreductase (SUCCINATE-SEMIALDEHYDE-DEHYDROGENASE-RXN), EC 1.2.1.24
   succinate semialdehyde + NAD+ + H2O → succinate + NADH + 2 H+  (CCO-CYTOSOL)
   Genes: (PP_2488) or (PP_3151)
   Note: BIOCYC: SUCCINATE-SEMIALDEHYDE-DEHYDROGENASE-RXN

L-serine degradation
1. L-Serine hydro-lyase (deaminating) (RXN-15125)
   L-serine → 2-aminoprop-2-enoate + H2O  (CCO-CYTOSOL)
   Genes: (PP_2930) or (PP_0297) or (PP_0987) or (PP_3144)
   Note: BIOCYC: RXN-15125

PWY-7344, PWY-6317
1. UDPglucose 4-epimerase (UDPGLUCEPIM-RXN), EC 5.1.3.2
   UDP-alpha-D-glucose ⇌ UDP-alpha-D-galactose  (CCO-CYTOSOL)
   Genes: PP_3129
   Note: BIOCYC: UDPGLUCEPIM-RXN

beta-alanine biosynthesis II
1. PROPCOASYN-RXN, EC 1.3.8.1
   propanoyl-CoA + an oxidized electron-transfer flavoprotein + H+ → acryloyl-CoA + a reduced electron-transfer flavoprotein  (CCO-CYTOSOL)
   Note: BIOCYC: PROPCOASYN-RXN

QUINATEDEG-PWY, PWY-6163, ARO-PWY
1. 3-DEHYDROQUINATE-DEHYDRATASE-RXN (_3-DEHYDROQUINATE-DEHYDRATASE-RXN), EC 4.2.1.10
   3-dehydroquinate → 3-dehydroshikimate + H2O  (CCO-CYTOSOL)
   Genes: (PP_0560) or (PP_2407) or (PP_3003)
   Note: BIOCYC: 3-DEHYDROQUINATE-DEHYDRATASE-RXN

PWY-3161, PWY-5025
1. Indole-3-acetamide amidohydrolase (RXNN-404), EC 3.5.1.4
   (indol-3-yl)acetamide + H2O → (indol-3-yl)acetate + ammonium  (CCO-CYTOSOL)
   Genes: PP_5629
   Note: BIOCYC: RXNN-404

vanillin and vanillate degradation I
1. RXN-2-VANILLATE/CPD-1301//3-4-DIHYDROXYBENZOATE/CPD-1302.51., EC 2.1.1.341
   vanillate + tetrahydropteroyl tri-L-glutamate → 5-methyltetrahydropteroyl tri-L-glutamate + protocatechuate  (CCO-CYTOSOL)
   Genes: (PP_3736) or (PP_3737)
   Note: BIOCYC: RXN-2

UDP-alpha-D-glucuronate biosynthesis (from UDP-glucose)
1. UDPglucose:NAD+ oxidoreductase (UGD-RXN), EC 1.1.1.22
   UDP-alpha-D-glucose + 2 NAD+ + H2O → UDP-alpha-D-glucuronate + 2 NADH + 3 H+  (CCO-CYTOSOL)
   Genes: PP_2926
   Note: BIOCYC: UGD-RXN

PWY-6497, PWY-6499, PWY-6501, PWY-6486, PWY-5159
1. 25-DIOXOVALERATE-DEHYDROGENASE-RXN (_25-DIOXOVALERATE-DEHYDROGENASE-RXN), EC 1.2.1.26
   2,5-dioxopentanoate + NADP+ + H2O → 2-oxoglutarate + NADPH + 2 H+  (CCO-CYTOSOL)
   Genes: (PP_1256) or (PP_3602) or (PP_2585)
   Note: BIOCYC: 25-DIOXOVALERATE-DEHYDROGENASE-RXN

urea degradation II
1. Urea amidohydrolase (UREASE-RXN), EC 3.5.1.5
   urea + H2O + 2 H+ → CO2 + 2 ammonium  (CCO-CYTOSOL)
   Genes: (PP_2843) or (PP_2844) or (PP_2845)
   Note: BIOCYC: UREASE-RXN

cyclopropane fatty acid (CFA) biosynthesis
1. 2.1.1.79-RXN (_2.1.1.79-RXN)
   a [phospholipid] olefinic fatty acid + S-adenosyl-L-methionine → a [phospholipid] cyclopropane fatty acid + S-adenosyl-L-homocysteine + H+  (CCO-CYTOSOL)
   Genes: PP_2734
   Note: BIOCYC: 2.1.1.79-RXN

ethanol degradation II
1. Acetaldehyde:NAD+ oxidoreductase (RXN66-3), EC 1.2.1.3
   acetaldehyde + NAD+ + H2O → acetate + NADH + 2 H+  (CCO-CYTOSOL)
   Genes: (PP_2680) or (PP_2487) or (PP_0545)
   Note: BIOCYC: RXN66-3

adenine and adenosine salvage II
1. Adenosine ribohydrolase (ADENOSINE-NUCLEOSIDASE-RXN), EC 3.2.2.7
   adenosine + H2O → D-ribofuranose + adenine  (CCO-CYTOSOL)
   Note: BIOCYC: ADENOSINE-NUCLEOSIDASE-RXN

succinate to cytochrome bd oxidase electron transfer
1. RXN0-5266-CPD-9956/OXYGEN-MOLECULE/PROTON//UBIQUINONE-8/PROTON/WATER.59., EC 1.10.3.14
   oxygen [CCO-IN] + 2 ubiquinol-8 [T] + 4 H+ [CCO-IN] → 2 ubiquinone-8 [T] + 2 H2O [CCO-IN] + 4 H+ [CCO-OUT]
   Genes: PP_3338
   Note: BIOCYC: RXN0-5266

guanine and guanosine salvage II
1. Guanosine ribohydrolase (RXN0-366), EC 3.2.2.1
   guanosine + H2O → D-ribofuranose + guanine  (CCO-CYTOSOL)
   Note: BIOCYC: RXN0-366

SALVPURINE2-PWY, PWY-5695, PWY-6353, PWY0-1296
1. Xanthosine:orthophosphate ribosyltransferase (XANTHOSINEPHOSPHORY-RXN), EC 2.4.2.1
   xanthosine + phosphate → alpha-D-ribose-1-phosphate + xanthine  (CCO-CYTOSOL)
   Genes: PP_3254
   Note: BIOCYC: XANTHOSINEPHOSPHORY-RXN

superpathway of (Kdo)2-lipid A biosynthesis
1. palmitoleoyl ACP-dependent acyltransferase (PALMITOTRANS-RXN), EC 2.3.1.242
   alpha-Kdo-(2->4)-alpha-Kdo-(2->6)-lipid IVA + a palmitoleoyl-[acp] → Kdo2-(palmitoleoyl)-lipid IVA + a soluble [acyl-carrier protein]  (CCO-CYTOSOL)
   Note: BIOCYC: PALMITOTRANS-RXN
2. MYRPALMTRAN-RXN, EC 2.3.1.-
   Kdo2-(palmitoleoyl)-lipid IVA + a myristoyl-[acp] → (Kdo)2-lipid A, cold adapted + a soluble [acyl-carrier protein]  (CCO-CYTOSOL)
   Note: BIOCYC: MYRPALMTRAN-RXN

QUINATEDEG-PWY, SHIKIMATEDEG-PWY
1. 3-Dehydroshikimate hydro-lyase (DHSHIKIMATE-DEHYDRO-RXN), EC 4.2.1.118
   3-dehydroshikimate → protocatechuate + H2O  (CCO-CYTOSOL)
   Genes: PP_2554
   Note: BIOCYC: DHSHIKIMATE-DEHYDRO-RXN

GALLATE-DEGRADATION-II-PWY, PWY-6339
1. 4-oxalomesaconate keto---enol-isomerase (RXN-9983), EC 5.3.2.8
   (1E)-4-oxobut-1-ene-1,2,4-tricarboxylate ⇌ (1E,3E)-4-hydroxybuta-1,3-diene-1,2,4-tricarboxylate  (CCO-CYTOSOL)
   Genes: PP_2513
   Note: BIOCYC: RXN-9983

PWY-5697, PWY-5694
1. Allantoate amidinohydrolase (ALLANTOICASE-RXN), EC 3.5.3.4
   allantoate + H2O → (S)-ureidoglycolate + urea  (CCO-CYTOSOL)
   Note: BIOCYC: ALLANTOICASE-RXN

PWY-6986, GALACTUROCAT-PWY
1. ATP:2-dehydro-3-deoxy-D-gluconate 6-phosphotransferase (DEOXYGLUCONOKIN-RXN), EC 2.7.1.45, 2.7.1.178
   2-dehydro-3-deoxy-D-gluconate + ATP → ADP + 2-dehydro-3-deoxy-D-gluconate 6-phosphate + H+  (CCO-CYTOSOL)
   Note: BIOCYC: DEOXYGLUCONOKIN-RXN

pyrimidine ribonucleosides salvage III
1. Cytidine ribohydrolase (RXN0-361), EC 3.2.2.3
   cytidine + H2O → cytosine + D-ribofuranose  (CCO-CYTOSOL)
   Genes: PP_2460
   Note: BIOCYC: RXN0-361

ASPASN-PWY, ASPARAGINE-DEG1-PWY
1. L-Asparagine amidohydrolase (ASPARAGHYD-RXN), EC 3.5.1.1, 3.5.1.38
   L-asparagine + H2O → L-aspartate + ammonium  (CCO-CYTOSOL)
   Genes: (PP_0495) or (PP_2453)
   Note: BIOCYC: ASPARAGHYD-RXN

PWY0-1021, PWY0-1061, PWY-7892, PWY-6823, PWY-6891, PWY-6895, PWY-6892, THISYN-PWY
1. IscS (RXN0-308)
   L-cysteine + an [L-cysteine desulfurase]-L-cysteine → an [L-cysteine desulfurase]-S-sulfanyl-L-cysteine + L-alanine  (CCO-CYTOSOL)
   Genes: (PP_0842) or (PP_1529) or (PP_2435)
   Note: BIOCYC: RXN0-308

[2Fe-2S] iron-sulfur cluster biosynthesis
1. IscS (RXN-15881), EC 2.8.1.7
   an [L-cysteine desulfurase] + L-cysteine → an S-sulfanyl-[L-cysteine desulfurase] + L-alanine  (CCO-CYTOSOL)
   Genes: (PP_0842) or (PP_1529) or (PP_2435)
   Note: BIOCYC: RXN-15881

indole-3-acetate biosynthesis IV (bacteria)
1. Indole-3-acetamide hydro-lyase (RXN-7567), EC 4.2.1.84
   (indole-3-yl)acetonitrile + H2O → (indol-3-yl)acetamide  (CCO-CYTOSOL)
   Note: BIOCYC: RXN-7567

PWY0-42, PWY-3941
1. Propanoate:CoA ligase (AMP-forming) (PROPIONATE--COA-LIGASE-RXN), EC 6.2.1.17
   propanoate + CoA + ATP → propanoyl-CoA + AMP + diphosphate  (CCO-CYTOSOL)
   Genes: PP_2351
   Note: BIOCYC: PROPIONATE--COA-LIGASE-RXN

PWY-5041, PWY-6151, HSERMETANA-PWY, PWY-5345
1. 5-methyltetrahydropteroyltri-L-glutamate:L-homocysteine S-methyltransferase (HOMOCYSMET-RXN), EC 2.1.1.14
   5-methyltetrahydropteroyl tri-L-glutamate + L-homocysteine → tetrahydropteroyl tri-L-glutamate + L-methionine  (CCO-CYTOSOL)
   Genes: (PP_2698) or (PP_2375)
   Note: BIOCYC: HOMOCYSMET-RXN

NAD biosynthesis from 2-amino-3-carboxymuconate semialdehyde
1. rxn02989 (RXN-5721)
   aminocarboxymuconate semialdehyde → quinolinate + H2O  (CCO-CYTOSOL)
   Note: BIOCYC: RXN-5721